One subsystem of Skeletal Muscle ['T1(81461)'] (ACabbia/tissueModels-distance), a genome-scale metabolic model of an organism or community that the file does not name: 30 reactions and 23 genes (part 1 of 2).
The model file names no subsystems; reactions are grouped by the subsystem or pathway that their identifiers have in BiGG, VMH, KEGG or MetaCyc, so a group may be only a fragment of its pathway.

- aldehydo-N-acetyl-D-glucosamine [lysosome] -> aldehydo-N-acetyl-D-glucosamine [cytoplasm]. N-acetyl-glucosamine lysosomal efflux, no gene assigned.
- N-acetylneuraminate [cytoplasm] + H+ [cytoplasm] <-> N-acetylneuraminate [lysosome] + H+ [lysosome]. N-acetylneuraminate transport into lysososme, encoded by HGNC:10933.
- ATP(4-) [cytoplasm] + H2O [cytoplasm] -> ADP(3-) [cytoplasm] + H+ [lysosome] + phosphate [cytoplasm]. V-type ATPase, H+ transporting, lysosomal (EC 3.6.3.14), encoded by (HGNC:11647 and HGNC:13527 and HGNC:13724 and HGNC:16832 and HGNC:18125 and HGNC:18264 and HGNC:18265 and HGNC:18303 and HGNC:851 and HGNC:853 and HGNC:855 and HGNC:861 and HGNC:863) or (HGNC:11647 and HGNC:13527 and HGNC:13724 and HGNC:16832 and HGNC:18125 and HGNC:18264 and HGNC:18265 and HGNC:18303 and HGNC:851 and HGNC:854 and HGNC:855 and HGNC:861 and HGNC:863) or (HGNC:11647 and HGNC:13527 and HGNC:13724 and HGNC:16832 and HGNC:18125 and HGNC:18264 and HGNC:18303 and HGNC:851 and HGNC:853 and HGNC:855 and HGNC:861 and HGNC:862 and HGNC:863) or (HGNC:11647 and HGNC:13527 and HGNC:13724 and HGNC:16832 and HGNC:18125 and HGNC:18264 and HGNC:18303 and HGNC:851 and HGNC:853 and HGNC:855 and HGNC:861 and HGNC:863 and HGNC:864) or (HGNC:11647 and HGNC:13527 and HGNC:13724 and HGNC:16832 and HGNC:18125 and HGNC:18264 and HGNC:18303 and HGNC:851 and HGNC:854 and HGNC:855 and HGNC:861 and HGNC:862 and HGNC:863) or (HGNC:11647 and HGNC:13527 and HGNC:13724 and HGNC:16832 and HGNC:18125 and HGNC:18264 and HGNC:18303 and HGNC:851 and HGNC:854 and HGNC:855 and HGNC:861 and HGNC:863 and HGNC:864) or (HGNC:11647 and HGNC:13527 and HGNC:13724 and HGNC:16832 and HGNC:18125 and HGNC:18265 and HGNC:18303 and HGNC:851 and HGNC:853 and HGNC:855 and HGNC:856 and HGNC:861 and HGNC:863) or (HGNC:11647 and HGNC:13527 and HGNC:13724 and HGNC:16832 and HGNC:18125 and HGNC:18265 and HGNC:18303 and HGNC:851 and HGNC:854 and HGNC:855 and HGNC:856 and HGNC:861 and HGNC:863) or (HGNC:11647 and HGNC:13527 and HGNC:13724 and HGNC:16832 and HGNC:18125 and HGNC:18303 and HGNC:851 and HGNC:853 and HGNC:855 and HGNC:856 and HGNC:861 and HGNC:862 and HGNC:863) or (HGNC:11647 and HGNC:13527 and HGNC:13724 and HGNC:16832 and HGNC:18125 and HGNC:18303 and HGNC:851 and HGNC:853 and HGNC:855 and HGNC:856 and HGNC:861 and HGNC:863 and HGNC:864) or (HGNC:11647 and HGNC:13527 and HGNC:13724 and HGNC:16832 and HGNC:18125 and HGNC:18303 and HGNC:851 and HGNC:854 and HGNC:855 and HGNC:856 and HGNC:861 and HGNC:862 and HGNC:863) or (HGNC:11647 and HGNC:13527 and HGNC:13724 and HGNC:16832 and HGNC:18125 and HGNC:18303 and HGNC:851 and HGNC:854 and HGNC:855 and HGNC:856 and HGNC:861 and HGNC:863 and HGNC:864) or (HGNC:11647 and HGNC:13527 and HGNC:13724 and HGNC:16832 and HGNC:18264 and HGNC:18265 and HGNC:18303 and HGNC:851 and HGNC:853 and HGNC:855 and HGNC:857 and HGNC:861 and HGNC:863) or (HGNC:11647 and HGNC:13527 and HGNC:13724 and HGNC:16832 and HGNC:18264 and HGNC:18265 and HGNC:18303 and HGNC:851 and HGNC:854 and HGNC:855 and HGNC:857 and HGNC:861 and HGNC:863) or (HGNC:11647 and HGNC:13527 and HGNC:13724 and HGNC:16832 and HGNC:18264 and HGNC:18303 and HGNC:851 and HGNC:853 and HGNC:855 and HGNC:857 and HGNC:861 and HGNC:862 and HGNC:863) or (HGNC:11647 and HGNC:13527 and HGNC:13724 and HGNC:16832 and HGNC:18264 and HGNC:18303 and HGNC:851 and HGNC:853 and HGNC:855 and HGNC:857 and HGNC:861 and HGNC:863 and HGNC:864) or (HGNC:11647 and HGNC:13527 and HGNC:13724 and HGNC:16832 and HGNC:18264 and HGNC:18303 and HGNC:851 and HGNC:854 and HGNC:855 and HGNC:857 and HGNC:861 and HGNC:862 and HGNC:863) or (HGNC:11647 and HGNC:13527 and HGNC:13724 and HGNC:16832 and HGNC:18264 and HGNC:18303 and HGNC:851 and HGNC:854 and HGNC:855 and HGNC:857 and HGNC:861 and HGNC:863 and HGNC:864) or (HGNC:11647 and HGNC:13527 and HGNC:13724 and HGNC:16832 and HGNC:18265 and HGNC:18303 and HGNC:851 and HGNC:853 and HGNC:855 and HGNC:856 and HGNC:857 and HGNC:861 and HGNC:863) or (HGNC:11647 and HGNC:13527 and HGNC:13724 and HGNC:16832 and HGNC:18265 and HGNC:18303 and HGNC:851 and HGNC:854 and HGNC:855 and HGNC:856 and HGNC:857 and HGNC:861 and HGNC:863) or (HGNC:11647 and HGNC:13527 and HGNC:13724 and HGNC:16832 and HGNC:18303 and HGNC:851 and HGNC:853 and HGNC:855 and HGNC:856 and HGNC:857 and HGNC:861 and HGNC:862 and HGNC:863) or (HGNC:11647 and HGNC:13527 and HGNC:13724 and HGNC:16832 and HGNC:18303 and HGNC:851 and HGNC:853 and HGNC:855 and HGNC:856 and HGNC:857 and HGNC:861 and HGNC:863 and HGNC:864) or (HGNC:11647 and HGNC:13527 and HGNC:13724 and HGNC:16832 and HGNC:18303 and HGNC:851 and HGNC:854 and HGNC:855 and HGNC:856 and HGNC:857 and HGNC:861 and HGNC:862 and HGNC:863) or (HGNC:11647 and HGNC:13527 and HGNC:13724 and HGNC:16832 and HGNC:18303 and HGNC:851 and HGNC:854 and HGNC:855 and HGNC:856 and HGNC:857 and HGNC:861 and HGNC:863 and HGNC:864) or (HGNC:11647 and HGNC:13527 and HGNC:16832 and HGNC:18125 and HGNC:18264 and HGNC:18265 and HGNC:18266 and HGNC:18303 and HGNC:851 and HGNC:853 and HGNC:855 and HGNC:861 and HGNC:863) or (HGNC:11647 and HGNC:13527 and HGNC:16832 and HGNC:18125 and HGNC:18264 and HGNC:18265 and HGNC:18266 and HGNC:18303 and HGNC:851 and HGNC:854 and HGNC:855 and HGNC:861 and HGNC:863) or (HGNC:11647 and HGNC:13527 and HGNC:16832 and HGNC:18125 and HGNC:18264 and HGNC:18266 and HGNC:18303 and HGNC:851 and HGNC:853 and HGNC:855 and HGNC:861 and HGNC:862 and HGNC:863) or (HGNC:11647 and HGNC:13527 and HGNC:16832 and HGNC:18125 and HGNC:18264 and HGNC:18266 and HGNC:18303 and HGNC:851 and HGNC:853 and HGNC:855 and HGNC:861 and HGNC:863 and HGNC:864) or (HGNC:11647 and HGNC:13527 and HGNC:16832 and HGNC:18125 and HGNC:18264 and HGNC:18266 and HGNC:18303 and HGNC:851 and HGNC:854 and HGNC:855 and HGNC:861 and HGNC:862 and HGNC:863) or (HGNC:11647 and HGNC:13527 and HGNC:16832 and HGNC:18125 and HGNC:18264 and HGNC:18266 and HGNC:18303 and HGNC:851 and HGNC:854 and HGNC:855 and HGNC:861 and HGNC:863 and HGNC:864) or (HGNC:11647 and HGNC:13527 and HGNC:16832 and HGNC:18125 and HGNC:18265 and HGNC:18266 and HGNC:18303 and HGNC:851 and HGNC:853 and HGNC:855 and HGNC:856 and HGNC:861 and HGNC:863) or (HGNC:11647 and HGNC:13527 and HGNC:16832 and HGNC:18125 and HGNC:18265 and HGNC:18266 and HGNC:18303 and HGNC:851 and HGNC:854 and HGNC:855 and HGNC:856 and HGNC:861 and HGNC:863) or (HGNC:11647 and HGNC:13527 and HGNC:16832 and HGNC:18125 and HGNC:18266 and HGNC:18303 and HGNC:851 and HGNC:853 and HGNC:855 and HGNC:856 and HGNC:861 and HGNC:862 and HGNC:863) or (HGNC:11647 and HGNC:13527 and HGNC:16832 and HGNC:18125 and HGNC:18266 and HGNC:18303 and HGNC:851 and HGNC:853 and HGNC:855 and HGNC:856 and HGNC:861 and HGNC:863 and HGNC:864) or (HGNC:11647 and HGNC:13527 and HGNC:16832 and HGNC:18125 and HGNC:18266 and HGNC:18303 and HGNC:851 and HGNC:854 and HGNC:855 and HGNC:856 and HGNC:861 and HGNC:862 and HGNC:863) or (HGNC:11647 and HGNC:13527 and HGNC:16832 and HGNC:18125 and HGNC:18266 and HGNC:18303 and HGNC:851 and HGNC:854 and HGNC:855 and HGNC:856 and HGNC:861 and HGNC:863 and HGNC:864) or (HGNC:11647 and HGNC:13527 and HGNC:16832 and HGNC:18264 and HGNC:18265 and HGNC:18266 and HGNC:18303 and HGNC:851 and HGNC:853 and HGNC:855 and HGNC:857 and HGNC:861 and HGNC:863) or (HGNC:11647 and HGNC:13527 and HGNC:16832 and HGNC:18264 and HGNC:18265 and HGNC:18266 and HGNC:18303 and HGNC:851 and HGNC:854 and HGNC:855 and HGNC:857 and HGNC:861 and HGNC:863) or (HGNC:11647 and HGNC:13527 and HGNC:16832 and HGNC:18264 and HGNC:18266 and HGNC:18303 and HGNC:851 and HGNC:853 and HGNC:855 and HGNC:857 and HGNC:861 and HGNC:862 and HGNC:863) or (HGNC:11647 and HGNC:13527 and HGNC:16832 and HGNC:18264 and HGNC:18266 and HGNC:18303 and HGNC:851 and HGNC:853 and HGNC:855 and HGNC:857 and HGNC:861 and HGNC:863 and HGNC:864) or (HGNC:11647 and HGNC:13527 and HGNC:16832 and HGNC:18264 and HGNC:18266 and HGNC:18303 and HGNC:851 and HGNC:854 and HGNC:855 and HGNC:857 and HGNC:861 and HGNC:862 and HGNC:863) or (HGNC:11647 and HGNC:13527 and HGNC:16832 and HGNC:18264 and HGNC:18266 and HGNC:18303 and HGNC:851 and HGNC:854 and HGNC:855 and HGNC:857 and HGNC:861 and HGNC:863 and HGNC:864) or (HGNC:11647 and HGNC:13527 and HGNC:16832 and HGNC:18265 and HGNC:18266 and HGNC:18303 and HGNC:851 and HGNC:853 and HGNC:855 and HGNC:856 and HGNC:857 and HGNC:861 and HGNC:863) or (HGNC:11647 and HGNC:13527 and HGNC:16832 and HGNC:18265 and HGNC:18266 and HGNC:18303 and HGNC:851 and HGNC:854 and HGNC:855 and HGNC:856 and HGNC:857 and HGNC:861 and HGNC:863) or (HGNC:11647 and HGNC:13527 and HGNC:16832 and HGNC:18266 and HGNC:18303 and HGNC:851 and HGNC:853 and HGNC:855 and HGNC:856 and HGNC:857 and HGNC:861 and HGNC:862 and HGNC:863) or (HGNC:11647 and HGNC:13527 and HGNC:16832 and HGNC:18266 and HGNC:18303 and HGNC:851 and HGNC:853 and HGNC:855 and HGNC:856 and HGNC:857 and HGNC:861 and HGNC:863 and HGNC:864) or (HGNC:11647 and HGNC:13527 and HGNC:16832 and HGNC:18266 and HGNC:18303 and HGNC:851 and HGNC:854 and HGNC:855 and HGNC:856 and HGNC:857 and HGNC:861 and HGNC:862 and HGNC:863) or (HGNC:11647 and HGNC:13527 and HGNC:16832 and HGNC:18266 and HGNC:18303 and HGNC:851 and HGNC:854 and HGNC:855 and HGNC:856 and HGNC:857 and HGNC:861 and HGNC:863 and HGNC:864) or (HGNC:13527 and HGNC:13724 and HGNC:16832 and HGNC:18125 and HGNC:18264 and HGNC:18265 and HGNC:18303 and HGNC:18481 and HGNC:851 and HGNC:853 and HGNC:855 and HGNC:861 and HGNC:863) or (HGNC:13527 and HGNC:13724 and HGNC:16832 and HGNC:18125 and HGNC:18264 and HGNC:18265 and HGNC:18303 and HGNC:18481 and HGNC:851 and HGNC:854 and HGNC:855 and HGNC:861 and HGNC:863) or (HGNC:13527 and HGNC:13724 and HGNC:16832 and HGNC:18125 and HGNC:18264 and HGNC:18265 and HGNC:18303 and HGNC:851 and HGNC:853 and HGNC:855 and HGNC:861 and HGNC:863 and HGNC:865) or (HGNC:13527 and HGNC:13724 and HGNC:16832 and HGNC:18125 and HGNC:18264 and HGNC:18265 and HGNC:18303 and HGNC:851 and HGNC:853 and HGNC:855 and HGNC:861 and HGNC:863 and HGNC:866) or (HGNC:13527 and HGNC:13724 and HGNC:16832 and HGNC:18125 and HGNC:18264 and HGNC:18265 and HGNC:18303 and HGNC:851 and HGNC:854 and HGNC:855 and HGNC:861 and HGNC:863 and HGNC:865) or (HGNC:13527 and HGNC:13724 and HGNC:16832 and HGNC:18125 and HGNC:18264 and HGNC:18265 and HGNC:18303 and HGNC:851 and HGNC:854 and HGNC:855 and HGNC:861 and HGNC:863 and HGNC:866) or (HGNC:13527 and HGNC:13724 and HGNC:16832 and HGNC:18125 and HGNC:18264 and HGNC:18303 and HGNC:18481 and HGNC:851 and HGNC:853 and HGNC:855 and HGNC:861 and HGNC:862 and HGNC:863) or (HGNC:13527 and HGNC:13724 and HGNC:16832 and HGNC:18125 and HGNC:18264 and HGNC:18303 and HGNC:18481 and HGNC:851 and HGNC:853 and HGNC:855 and HGNC:861 and HGNC:863 and HGNC:864) or (HGNC:13527 and HGNC:13724 and HGNC:16832 and HGNC:18125 and HGNC:18264 and HGNC:18303 and HGNC:18481 and HGNC:851 and HGNC:854 and HGNC:855 and HGNC:861 and HGNC:862 and HGNC:863) or (HGNC:13527 and HGNC:13724 and HGNC:16832 and HGNC:18125 and HGNC:18264 and HGNC:18303 and HGNC:18481 and HGNC:851 and HGNC:854 and HGNC:855 and HGNC:861 and HGNC:863 and HGNC:864) or (HGNC:13527 and HGNC:13724 and HGNC:16832 and HGNC:18125 and HGNC:18264 and HGNC:18303 and HGNC:851 and HGNC:853 and HGNC:855 and HGNC:861 and HGNC:862 and HGNC:863 and HGNC:865) or (HGNC:13527 and HGNC:13724 and HGNC:16832 and HGNC:18125 and HGNC:18264 and HGNC:18303 and HGNC:851 and HGNC:853 and HGNC:855 and HGNC:861 and HGNC:862 and HGNC:863 and HGNC:866) or (HGNC:13527 and HGNC:13724 and HGNC:16832 and HGNC:18125 and HGNC:18264 and HGNC:18303 and HGNC:851 and HGNC:853 and HGNC:855 and HGNC:861 and HGNC:863 and HGNC:864 and HGNC:865) or (HGNC:13527 and HGNC:13724 and HGNC:16832 and HGNC:18125 and HGNC:18264 and HGNC:18303 and HGNC:851 and HGNC:853 and HGNC:855 and HGNC:861 and HGNC:863 and HGNC:864 and HGNC:866) or (HGNC:13527 and HGNC:13724 and HGNC:16832 and HGNC:18125 and HGNC:18264 and HGNC:18303 and HGNC:851 and HGNC:854 and HGNC:855 and HGNC:861 and HGNC:862 and HGNC:863 and HGNC:865) or (HGNC:13527 and HGNC:13724 and HGNC:16832 and HGNC:18125 and HGNC:18264 and HGNC:18303 and HGNC:851 and HGNC:854 and HGNC:855 and HGNC:861 and HGNC:862 and HGNC:863 and HGNC:866) or (HGNC:13527 and HGNC:13724 and HGNC:16832 and HGNC:18125 and HGNC:18264 and HGNC:18303 and HGNC:851 and HGNC:854 and HGNC:855 and HGNC:861 and HGNC:863 and HGNC:864 and HGNC:865) or (HGNC:13527 and HGNC:13724 and HGNC:16832 and HGNC:18125 and HGNC:18264 and HGNC:18303 and HGNC:851 and HGNC:854 and HGNC:855 and HGNC:861 and HGNC:863 and HGNC:864 and HGNC:866) or (HGNC:13527 and HGNC:13724 and HGNC:16832 and HGNC:18125 and HGNC:18265 and HGNC:18303 and HGNC:18481 and HGNC:851 and HGNC:853 and HGNC:855 and HGNC:856 and HGNC:861 and HGNC:863) or (HGNC:13527 and HGNC:13724 and HGNC:16832 and HGNC:18125 and HGNC:18265 and HGNC:18303 and HGNC:18481 and HGNC:851 and HGNC:854 and HGNC:855 and HGNC:856 and HGNC:861 and HGNC:863) or (HGNC:13527 and HGNC:13724 and HGNC:16832 and HGNC:18125 and HGNC:18265 and HGNC:18303 and HGNC:851 and HGNC:853 and HGNC:855 and HGNC:856 and HGNC:861 and HGNC:863 and HGNC:865) or (HGNC:13527 and HGNC:13724 and HGNC:16832 and HGNC:18125 and HGNC:18265 and HGNC:18303 and HGNC:851 and HGNC:853 and HGNC:855 and HGNC:856 and HGNC:861 and HGNC:863 and HGNC:866) or (HGNC:13527 and HGNC:13724 and HGNC:16832 and HGNC:18125 and HGNC:18265 and HGNC:18303 and HGNC:851 and HGNC:854 and HGNC:855 and HGNC:856 and HGNC:861 and HGNC:863 and HGNC:865) or (HGNC:13527 and HGNC:13724 and HGNC:16832 and HGNC:18125 and HGNC:18265 and HGNC:18303 and HGNC:851 and HGNC:854 and HGNC:855 and HGNC:856 and HGNC:861 and HGNC:863 and HGNC:866) or (HGNC:13527 and HGNC:13724 and HGNC:16832 and HGNC:18125 and HGNC:18303 and HGNC:18481 and HGNC:851 and HGNC:853 and HGNC:855 and HGNC:856 and HGNC:861 and HGNC:862 and HGNC:863) or (HGNC:13527 and HGNC:13724 and HGNC:16832 and HGNC:18125 and HGNC:18303 and HGNC:18481 and HGNC:851 and HGNC:853 and HGNC:855 and HGNC:856 and HGNC:861 and HGNC:863 and HGNC:864) or (HGNC:13527 and HGNC:13724 and HGNC:16832 and HGNC:18125 and HGNC:18303 and HGNC:18481 and HGNC:851 and HGNC:854 and HGNC:855 and HGNC:856 and HGNC:861 and HGNC:862 and HGNC:863) or (HGNC:13527 and HGNC:13724 and HGNC:16832 and HGNC:18125 and HGNC:18303 and HGNC:18481 and HGNC:851 and HGNC:854 and HGNC:855 and HGNC:856 and HGNC:861 and HGNC:863 and HGNC:864) or (HGNC:13527 and HGNC:13724 and HGNC:16832 and HGNC:18125 and HGNC:18303 and HGNC:851 and HGNC:853 and HGNC:855 and HGNC:856 and HGNC:861 and HGNC:862 and HGNC:863 and HGNC:865) or (HGNC:13527 and HGNC:13724 and HGNC:16832 and HGNC:18125 and HGNC:18303 and HGNC:851 and HGNC:853 and HGNC:855 and HGNC:856 and HGNC:861 and HGNC:862 and HGNC:863 and HGNC:866) or (HGNC:13527 and HGNC:13724 and HGNC:16832 and HGNC:18125 and HGNC:18303 and HGNC:851 and HGNC:853 and HGNC:855 and HGNC:856 and HGNC:861 and HGNC:863 and HGNC:864 and HGNC:865) or (HGNC:13527 and HGNC:13724 and HGNC:16832 and HGNC:18125 and HGNC:18303 and HGNC:851 and HGNC:853 and HGNC:855 and HGNC:856 and HGNC:861 and HGNC:863 and HGNC:864 and HGNC:866) or (HGNC:13527 and HGNC:13724 and HGNC:16832 and HGNC:18125 and HGNC:18303 and HGNC:851 and HGNC:854 and HGNC:855 and HGNC:856 and HGNC:861 and HGNC:862 and HGNC:863 and HGNC:865) or (HGNC:13527 and HGNC:13724 and HGNC:16832 and HGNC:18125 and HGNC:18303 and HGNC:851 and HGNC:854 and HGNC:855 and HGNC:856 and HGNC:861 and HGNC:862 and HGNC:863 and HGNC:866) or (HGNC:13527 and HGNC:13724 and HGNC:16832 and HGNC:18125 and HGNC:18303 and HGNC:851 and HGNC:854 and HGNC:855 and HGNC:856 and HGNC:861 and HGNC:863 and HGNC:864 and HGNC:865) or (HGNC:13527 and HGNC:13724 and HGNC:16832 and HGNC:18125 and HGNC:18303 and HGNC:851 and HGNC:854 and HGNC:855 and HGNC:856 and HGNC:861 and HGNC:863 and HGNC:864 and HGNC:866) or (HGNC:13527 and HGNC:13724 and HGNC:16832 and HGNC:18264 and HGNC:18265 and HGNC:18303 and HGNC:18481 and HGNC:851 and HGNC:853 and HGNC:855 and HGNC:857 and HGNC:861 and HGNC:863) or (HGNC:13527 and HGNC:13724 and HGNC:16832 and HGNC:18264 and HGNC:18265 and HGNC:18303 and HGNC:18481 and HGNC:851 and HGNC:854 and HGNC:855 and HGNC:857 and HGNC:861 and HGNC:863) or (HGNC:13527 and HGNC:13724 and HGNC:16832 and HGNC:18264 and HGNC:18265 and HGNC:18303 and HGNC:851 and HGNC:853 and HGNC:855 and HGNC:857 and HGNC:861 and HGNC:863 and HGNC:865) or (HGNC:13527 and HGNC:13724 and HGNC:16832 and HGNC:18264 and HGNC:18265 and HGNC:18303 and HGNC:851 and HGNC:853 and HGNC:855 and HGNC:857 and HGNC:861 and HGNC:863 and HGNC:866) or (HGNC:13527 and HGNC:13724 and HGNC:16832 and HGNC:18264 and HGNC:18265 and HGNC:18303 and HGNC:851 and HGNC:854 and HGNC:855 and HGNC:857 and HGNC:861 and HGNC:863 and HGNC:865) or (HGNC:13527 and HGNC:13724 and HGNC:16832 and HGNC:18264 and HGNC:18265 and HGNC:18303 and HGNC:851 and HGNC:854 and HGNC:855 and HGNC:857 and HGNC:861 and HGNC:863 and HGNC:866) or (HGNC:13527 and HGNC:13724 and HGNC:16832 and HGNC:18264 and HGNC:18303 and HGNC:18481 and HGNC:851 and HGNC:853 and HGNC:855 and HGNC:857 and HGNC:861 and HGNC:862 and HGNC:863) or (HGNC:13527 and HGNC:13724 and HGNC:16832 and HGNC:18264 and HGNC:18303 and HGNC:18481 and HGNC:851 and HGNC:853 and HGNC:855 and HGNC:857 and HGNC:861 and HGNC:863 and HGNC:864) or (HGNC:13527 and HGNC:13724 and HGNC:16832 and HGNC:18264 and HGNC:18303 and HGNC:18481 and HGNC:851 and HGNC:854 and HGNC:855 and HGNC:857 and HGNC:861 and HGNC:862 and HGNC:863) or (HGNC:13527 and HGNC:13724 and HGNC:16832 and HGNC:18264 and HGNC:18303 and HGNC:18481 and HGNC:851 and HGNC:854 and HGNC:855 and HGNC:857 and HGNC:861 and HGNC:863 and HGNC:864) or (HGNC:13527 and HGNC:13724 and HGNC:16832 and HGNC:18264 and HGNC:18303 and HGNC:851 and HGNC:853 and HGNC:855 and HGNC:857 and HGNC:861 and HGNC:862 and HGNC:863 and HGNC:865) or (HGNC:13527 and HGNC:13724 and HGNC:16832 and HGNC:18264 and HGNC:18303 and HGNC:851 and HGNC:853 and HGNC:855 and HGNC:857 and HGNC:861 and HGNC:862 and HGNC:863 and HGNC:866) or (HGNC:13527 and HGNC:13724 and HGNC:16832 and HGNC:18264 and HGNC:18303 and HGNC:851 and HGNC:853 and HGNC:855 and HGNC:857 and HGNC:861 and HGNC:863 and HGNC:864 and HGNC:865) or (HGNC:13527 and HGNC:13724 and HGNC:16832 and HGNC:18264 and HGNC:18303 and HGNC:851 and HGNC:853 and HGNC:855 and HGNC:857 and HGNC:861 and HGNC:863 and HGNC:864 and HGNC:866) or (HGNC:13527 and HGNC:13724 and HGNC:16832 and HGNC:18264 and HGNC:18303 and HGNC:851 and HGNC:854 and HGNC:855 and HGNC:857 and HGNC:861 and HGNC:862 and HGNC:863 and HGNC:865) or (HGNC:13527 and HGNC:13724 and HGNC:16832 and HGNC:18264 and HGNC:18303 and HGNC:851 and HGNC:854 and HGNC:855 and HGNC:857 and HGNC:861 and HGNC:862 and HGNC:863 and HGNC:866) or (HGNC:13527 and HGNC:13724 and HGNC:16832 and HGNC:18264 and HGNC:18303 and HGNC:851 and HGNC:854 and HGNC:855 and HGNC:857 and HGNC:861 and HGNC:863 and HGNC:864 and HGNC:865) or (HGNC:13527 and HGNC:13724 and HGNC:16832 and HGNC:18264 and HGNC:18303 and HGNC:851 and HGNC:854 and HGNC:855 and HGNC:857 and HGNC:861 and HGNC:863 and HGNC:864 and HGNC:866) or (HGNC:13527 and HGNC:13724 and HGNC:16832 and HGNC:18265 and HGNC:18303 and HGNC:18481 and HGNC:851 and HGNC:853 and HGNC:855 and HGNC:856 and HGNC:857 and HGNC:861 and HGNC:863) or (HGNC:13527 and HGNC:13724 and HGNC:16832 and HGNC:18265 and HGNC:18303 and HGNC:18481 and HGNC:851 and HGNC:854 and HGNC:855 and HGNC:856 and HGNC:857 and HGNC:861 and HGNC:863) or (HGNC:13527 and HGNC:13724 and HGNC:16832 and HGNC:18265 and HGNC:18303 and HGNC:851 and HGNC:853 and HGNC:855 and HGNC:856 and HGNC:857 and HGNC:861 and HGNC:863 and HGNC:865) or (HGNC:13527 and HGNC:13724 and HGNC:16832 and HGNC:18265 and HGNC:18303 and HGNC:851 and HGNC:853 and HGNC:855 and HGNC:856 and HGNC:857 and HGNC:861 and HGNC:863 and HGNC:866) or (HGNC:13527 and HGNC:13724 and HGNC:16832 and HGNC:18265 and HGNC:18303 and HGNC:851 and HGNC:854 and HGNC:855 and HGNC:856 and HGNC:857 and HGNC:861 and HGNC:863 and HGNC:865) or (HGNC:13527 and HGNC:13724 and HGNC:16832 and HGNC:18265 and HGNC:18303 and HGNC:851 and HGNC:854 and HGNC:855 and HGNC:856 and HGNC:857 and HGNC:861 and HGNC:863 and HGNC:866) or (HGNC:13527 and HGNC:13724 and HGNC:16832 and HGNC:18303 and HGNC:18481 and HGNC:851 and HGNC:853 and HGNC:855 and HGNC:856 and HGNC:857 and HGNC:861 and HGNC:862 and HGNC:863) or (HGNC:13527 and HGNC:13724 and HGNC:16832 and HGNC:18303 and HGNC:18481 and HGNC:851 and HGNC:853 and HGNC:855 and HGNC:856 and HGNC:857 and HGNC:861 and HGNC:863 and HGNC:864) or (HGNC:13527 and HGNC:13724 and HGNC:16832 and HGNC:18303 and HGNC:18481 and HGNC:851 and HGNC:854 and HGNC:855 and HGNC:856 and HGNC:857 and HGNC:861 and HGNC:862 and HGNC:863) or (HGNC:13527 and HGNC:13724 and HGNC:16832 and HGNC:18303 and HGNC:18481 and HGNC:851 and HGNC:854 and HGNC:855 and HGNC:856 and HGNC:857 and HGNC:861 and HGNC:863 and HGNC:864) or (HGNC:13527 and HGNC:13724 and HGNC:16832 and HGNC:18303 and HGNC:851 and HGNC:853 and HGNC:855 and HGNC:856 and HGNC:857 and HGNC:861 and HGNC:862 and HGNC:863 and HGNC:865) or (HGNC:13527 and HGNC:13724 and HGNC:16832 and HGNC:18303 and HGNC:851 and HGNC:853 and HGNC:855 and HGNC:856 and HGNC:857 and HGNC:861 and HGNC:862 and HGNC:863 and HGNC:866) or (HGNC:13527 and HGNC:13724 and HGNC:16832 and HGNC:18303 and HGNC:851 and HGNC:853 and HGNC:855 and HGNC:856 and HGNC:857 and HGNC:861 and HGNC:863 and HGNC:864 and HGNC:865) or (HGNC:13527 and HGNC:13724 and HGNC:16832 and HGNC:18303 and HGNC:851 and HGNC:853 and HGNC:855 and HGNC:856 and HGNC:857 and HGNC:861 and HGNC:863 and HGNC:864 and HGNC:866) or (HGNC:13527 and HGNC:13724 and HGNC:16832 and HGNC:18303 and HGNC:851 and HGNC:854 and HGNC:855 and HGNC:856 and HGNC:857 and HGNC:861 and HGNC:862 and HGNC:863 and HGNC:865) or (HGNC:13527 and HGNC:13724 and HGNC:16832 and HGNC:18303 and HGNC:851 and HGNC:854 and HGNC:855 and HGNC:856 and HGNC:857 and HGNC:861 and HGNC:862 and HGNC:863 and HGNC:866) or (HGNC:13527 and HGNC:13724 and HGNC:16832 and HGNC:18303 and HGNC:851 and HGNC:854 and HGNC:855 and HGNC:856 and HGNC:857 and HGNC:861 and HGNC:863 and HGNC:864 and HGNC:865) or (HGNC:13527 and HGNC:13724 and HGNC:16832 and HGNC:18303 and HGNC:851 and HGNC:854 and HGNC:855 and HGNC:856 and HGNC:857 and HGNC:861 and HGNC:863 and HGNC:864 and HGNC:866) or (HGNC:13527 and HGNC:16832 and HGNC:18125 and HGNC:18264 and HGNC:18265 and HGNC:18266 and HGNC:18303 and HGNC:18481 and HGNC:851 and HGNC:853 and HGNC:855 and HGNC:861 and HGNC:863) or (HGNC:13527 and HGNC:16832 and HGNC:18125 and HGNC:18264 and HGNC:18265 and HGNC:18266 and HGNC:18303 and HGNC:18481 and HGNC:851 and HGNC:854 and HGNC:855 and HGNC:861 and HGNC:863) or (HGNC:13527 and HGNC:16832 and HGNC:18125 and HGNC:18264 and HGNC:18265 and HGNC:18266 and HGNC:18303 and HGNC:851 and HGNC:853 and HGNC:855 and HGNC:861 and HGNC:863 and HGNC:865) or (HGNC:13527 and HGNC:16832 and HGNC:18125 and HGNC:18264 and HGNC:18265 and HGNC:18266 and HGNC:18303 and HGNC:851 and HGNC:853 and HGNC:855 and HGNC:861 and HGNC:863 and HGNC:866) or (HGNC:13527 and HGNC:16832 and HGNC:18125 and HGNC:18264 and HGNC:18265 and HGNC:18266 and HGNC:18303 and HGNC:851 and HGNC:854 and HGNC:855 and HGNC:861 and HGNC:863 and HGNC:865) or (HGNC:13527 and HGNC:16832 and HGNC:18125 and HGNC:18264 and HGNC:18265 and HGNC:18266 and HGNC:18303 and HGNC:851 and HGNC:854 and HGNC:855 and HGNC:861 and HGNC:863 and HGNC:866) or (HGNC:13527 and HGNC:16832 and HGNC:18125 and HGNC:18264 and HGNC:18266 and HGNC:18303 and HGNC:18481 and HGNC:851 and HGNC:853 and HGNC:855 and HGNC:861 and HGNC:862 and HGNC:863) or (HGNC:13527 and HGNC:16832 and HGNC:18125 and HGNC:18264 and HGNC:18266 and HGNC:18303 and HGNC:18481 and HGNC:851 and HGNC:853 and HGNC:855 and HGNC:861 and HGNC:863 and HGNC:864) or (HGNC:13527 and HGNC:16832 and HGNC:18125 and HGNC:18264 and HGNC:18266 and HGNC:18303 and HGNC:18481 and HGNC:851 and HGNC:854 and HGNC:855 and HGNC:861 and HGNC:862 and HGNC:863) or (HGNC:13527 and HGNC:16832 and HGNC:18125 and HGNC:18264 and HGNC:18266 and HGNC:18303 and HGNC:18481 and HGNC:851 and HGNC:854 and HGNC:855 and HGNC:861 and HGNC:863 and HGNC:864) or (HGNC:13527 and HGNC:16832 and HGNC:18125 and HGNC:18264 and HGNC:18266 and HGNC:18303 and HGNC:851 and HGNC:853 and HGNC:855 and HGNC:861 and HGNC:862 and HGNC:863 and HGNC:865) or (HGNC:13527 and HGNC:16832 and HGNC:18125 and HGNC:18264 and HGNC:18266 and HGNC:18303 and HGNC:851 and HGNC:853 and HGNC:855 and HGNC:861 and HGNC:862 and HGNC:863 and HGNC:866) or (HGNC:13527 and HGNC:16832 and HGNC:18125 and HGNC:18264 and HGNC:18266 and HGNC:18303 and HGNC:851 and HGNC:853 and HGNC:855 and HGNC:861 and HGNC:863 and HGNC:864 and HGNC:865) or (HGNC:13527 and HGNC:16832 and HGNC:18125 and HGNC:18264 and HGNC:18266 and HGNC:18303 and HGNC:851 and HGNC:853 and HGNC:855 and HGNC:861 and HGNC:863 and HGNC:864 and HGNC:866) or (HGNC:13527 and HGNC:16832 and HGNC:18125 and HGNC:18264 and HGNC:18266 and HGNC:18303 and HGNC:851 and HGNC:854 and HGNC:855 and HGNC:861 and HGNC:862 and HGNC:863 and HGNC:865) or (HGNC:13527 and HGNC:16832 and HGNC:18125 and HGNC:18264 and HGNC:18266 and HGNC:18303 and HGNC:851 and HGNC:854 and HGNC:855 and HGNC:861 and HGNC:862 and HGNC:863 and HGNC:866) or (HGNC:13527 and HGNC:16832 and HGNC:18125 and HGNC:18264 and HGNC:18266 and HGNC:18303 and HGNC:851 and HGNC:854 and HGNC:855 and HGNC:861 and HGNC:863 and HGNC:864 and HGNC:865) or (HGNC:13527 and HGNC:16832 and HGNC:18125 and HGNC:18264 and HGNC:18266 and HGNC:18303 and HGNC:851 and HGNC:854 and HGNC:855 and HGNC:861 and HGNC:863 and HGNC:864 and HGNC:866) or (HGNC:13527 and HGNC:16832 and HGNC:18125 and HGNC:18265 and HGNC:18266 and HGNC:18303 and HGNC:18481 and HGNC:851 and HGNC:853 and HGNC:855 and HGNC:856 and HGNC:861 and HGNC:863) or (HGNC:13527 and HGNC:16832 and HGNC:18125 and HGNC:18265 and HGNC:18266 and HGNC:18303 and HGNC:18481 and HGNC:851 and HGNC:854 and HGNC:855 and HGNC:856 and HGNC:861 and HGNC:863) or (HGNC:13527 and HGNC:16832 and HGNC:18125 and HGNC:18265 and HGNC:18266 and HGNC:18303 and HGNC:851 and HGNC:853 and HGNC:855 and HGNC:856 and HGNC:861 and HGNC:863 and HGNC:865) or (HGNC:13527 and HGNC:16832 and HGNC:18125 and HGNC:18265 and HGNC:18266 and HGNC:18303 and HGNC:851 and HGNC:853 and HGNC:855 and HGNC:856 and HGNC:861 and HGNC:863 and HGNC:866) or (HGNC:13527 and HGNC:16832 and HGNC:18125 and HGNC:18265 and HGNC:18266 and HGNC:18303 and HGNC:851 and HGNC:854 and HGNC:855 and HGNC:856 and HGNC:861 and HGNC:863 and HGNC:865) or (HGNC:13527 and HGNC:16832 and HGNC:18125 and HGNC:18265 and HGNC:18266 and HGNC:18303 and HGNC:851 and HGNC:854 and HGNC:855 and HGNC:856 and HGNC:861 and HGNC:863 and HGNC:866) or (HGNC:13527 and HGNC:16832 and HGNC:18125 and HGNC:18266 and HGNC:18303 and HGNC:18481 and HGNC:851 and HGNC:853 and HGNC:855 and HGNC:856 and HGNC:861 and HGNC:862 and HGNC:863) or (HGNC:13527 and HGNC:16832 and HGNC:18125 and HGNC:18266 and HGNC:18303 and HGNC:18481 and HGNC:851 and HGNC:853 and HGNC:855 and HGNC:856 and HGNC:861 and HGNC:863 and HGNC:864) or (HGNC:13527 and HGNC:16832 and HGNC:18125 and HGNC:18266 and HGNC:18303 and HGNC:18481 and HGNC:851 and HGNC:854 and HGNC:855 and HGNC:856 and HGNC:861 and HGNC:862 and HGNC:863) or (HGNC:13527 and HGNC:16832 and HGNC:18125 and HGNC:18266 and HGNC:18303 and HGNC:18481 and HGNC:851 and HGNC:854 and HGNC:855 and HGNC:856 and HGNC:861 and HGNC:863 and HGNC:864) or (HGNC:13527 and HGNC:16832 and HGNC:18125 and HGNC:18266 and HGNC:18303 and HGNC:851 and HGNC:853 and HGNC:855 and HGNC:856 and HGNC:861 and HGNC:862 and HGNC:863 and HGNC:865) or (HGNC:13527 and HGNC:16832 and HGNC:18125 and HGNC:18266 and HGNC:18303 and HGNC:851 and HGNC:853 and HGNC:855 and HGNC:856 and HGNC:861 and HGNC:862 and HGNC:863 and HGNC:866) or (HGNC:13527 and HGNC:16832 and HGNC:18125 and HGNC:18266 and HGNC:18303 and HGNC:851 and HGNC:853 and HGNC:855 and HGNC:856 and HGNC:861 and HGNC:863 and HGNC:864 and HGNC:865) or (HGNC:13527 and HGNC:16832 and HGNC:18125 and HGNC:18266 and HGNC:18303 and HGNC:851 and HGNC:853 and HGNC:855 and HGNC:856 and HGNC:861 and HGNC:863 and HGNC:864 and HGNC:866) or (HGNC:13527 and HGNC:16832 and HGNC:18125 and HGNC:18266 and HGNC:18303 and HGNC:851 and HGNC:854 and HGNC:855 and HGNC:856 and HGNC:861 and HGNC:862 and HGNC:863 and HGNC:865) or (HGNC:13527 and HGNC:16832 and HGNC:18125 and HGNC:18266 and HGNC:18303 and HGNC:851 and HGNC:854 and HGNC:855 and HGNC:856 and HGNC:861 and HGNC:862 and HGNC:863 and HGNC:866) or (HGNC:13527 and HGNC:16832 and HGNC:18125 and HGNC:18266 and HGNC:18303 and HGNC:851 and HGNC:854 and HGNC:855 and HGNC:856 and HGNC:861 and HGNC:863 and HGNC:864 and HGNC:865) or (HGNC:13527 and HGNC:16832 and HGNC:18125 and HGNC:18266 and HGNC:18303 and HGNC:851 and HGNC:854 and HGNC:855 and HGNC:856 and HGNC:861 and HGNC:863 and HGNC:864 and HGNC:866) or (HGNC:13527 and HGNC:16832 and HGNC:18264 and HGNC:18265 and HGNC:18266 and HGNC:18303 and HGNC:18481 and HGNC:851 and HGNC:853 and HGNC:855 and HGNC:857 and HGNC:861 and HGNC:863) or (HGNC:13527 and HGNC:16832 and HGNC:18264 and HGNC:18265 and HGNC:18266 and HGNC:18303 and HGNC:18481 and HGNC:851 and HGNC:854 and HGNC:855 and HGNC:857 and HGNC:861 and HGNC:863) or (HGNC:13527 and HGNC:16832 and HGNC:18264 and HGNC:18265 and HGNC:18266 and HGNC:18303 and HGNC:851 and HGNC:853 and HGNC:855 and HGNC:857 and HGNC:861 and HGNC:863 and HGNC:865) or (HGNC:13527 and HGNC:16832 and HGNC:18264 and HGNC:18265 and HGNC:18266 and HGNC:18303 and HGNC:851 and HGNC:853 and HGNC:855 and HGNC:857 and HGNC:861 and HGNC:863 and HGNC:866) or (HGNC:13527 and HGNC:16832 and HGNC:18264 and HGNC:18265 and HGNC:18266 and HGNC:18303 and HGNC:851 and HGNC:854 and HGNC:855 and HGNC:857 and HGNC:861 and HGNC:863 and HGNC:865) or (HGNC:13527 and HGNC:16832 and HGNC:18264 and HGNC:18265 and HGNC:18266 and HGNC:18303 and HGNC:851 and HGNC:854 and HGNC:855 and HGNC:857 and HGNC:861 and HGNC:863 and HGNC:866) or (HGNC:13527 and HGNC:16832 and HGNC:18264 and HGNC:18266 and HGNC:18303 and HGNC:18481 and HGNC:851 and HGNC:853 and HGNC:855 and HGNC:857 and HGNC:861 and HGNC:862 and HGNC:863) or (HGNC:13527 and HGNC:16832 and HGNC:18264 and HGNC:18266 and HGNC:18303 and HGNC:18481 and HGNC:851 and HGNC:853 and HGNC:855 and HGNC:857 and HGNC:861 and

Subsystem: Transport, Lysosomal